Tetracycline biosynthesis in Vibrio furnissii (strain DSM 14383 / NCTC 11218)
Subsystem of Path2Models BMID000000141685, a genome-scale metabolic model of Vibrio furnissii (strain DSM 14383 / NCTC 11218). It holds 1 reaction and 5 genes.
The model assigns no subsystems; reactions are grouped by the KEGG pathway of their KEGG reaction, so a group may be only a fragment of its pathway. Arrows are two-way because the pipeline did not curate directions.

reaction | equation | compartment | EC | gene rule | PMID
MNXR358_i: Acetyl-CoA:carbon-dioxide ligase (ADP-forming) | H(+) + malonyl-CoA(5-) + ADP + phosphate <-> acetyl-CoA(4-) + ATP + bicarbonate | intracellular | 6.4.1.2 | vfu_A00068 or vfu_A00069 or vfu_A01085 or vfu_A02601 or vfu_B00914 | -